One subsystem of 145 (SBRG/bigg_models), a genome-scale metabolic model of an organism or community that the file does not name: 19 reactions and 5 genes.

reaction | equation | compartment | EC | gene rule | PMID
Deoxyribose transport via diffusion extracellular to periplasm | 2-Deoxy-D-ribose [extracellular] <=> 2-Deoxy-D-ribose [periplasm] | several | - | ECs0268 or ompN or ECs3104 | -
3 Phospho D glycerate transport via diffusion extracellular to periplasm | 3-Phospho-D-glycerate [extracellular] <=> 3-Phospho-D-glycerate [periplasm] | several | - | ECs0268 or ompN or ECs3104 | -
Salmochelin SX via diffusion extracellular to periplasm | Salmochelin-SX [extracellular] <=> Salmochelin-SX [periplasm] | several | - | ECs0268 or ompN or ECs3104 | -
Citrate transport via diffusion extracellular to periplasm | Isocitrate [extracellular] <=> Isocitrate [periplasm] | several | - | ECs0268 or ompN or ECs3104 | -
L cystine transport via diffusion extracellular to periplasm | L-Cystine [extracellular] <=> L-Cystine [periplasm] | several | - | ECs0268 or ompN or ECs3104 | -
Oxaloacetate transport via diffusion extracellular to periplasm | Oxaloacetate [extracellular] <=> Oxaloacetate [periplasm] | several | 5.3.2.2 | ompN or ECs0268 or ECs3104 | -
Tetrathionate transport via diffusion extracellular to periplasm | Tetrathionate [extracellular] <=> Tetrathionate [periplasm] | several | - | ECs0268 or ompN or ECs3104 | -
D Tagatose transport via diffusion extracellular to periplasm | D-Tagatose [extracellular] <=> D-Tagatose [periplasm] | several | - | ECs0268 or ompN or ECs3104 | -
Cisaconitat transport via diffusion extracellular to periplasm | cis-Aconitate [extracellular] <=> cis-Aconitate [periplasm] | several | - | ECs0268 or ompN or ECs3104 | -
Aminoimidazole riboside transport via diffusion extracellular to periplasm | Aminoimidazole-riboside [extracellular] <=> Aminoimidazole-riboside [periplasm] | several | - | ECs0268 or ompN or ECs3104 | -
D Glycerate 2 phosphate transport via diffusion extracellular to periplasm | D-Glycerate-2-phosphate [extracellular] <=> D-Glycerate-2-phosphate [periplasm] | several | - | ECs0268 or ompN or ECs3104 | -
AEP transport via diffusion extracellular to periplasm | 2-Aminoethylphosphonate [extracellular] <=> 2-Aminoethylphosphonate [periplasm] | several | - | ECs0268 or ompN or ECs3104 | -
Formamide transport via diffusion extracellular to periplasm | Formamide [extracellular] <=> Formamide [periplasm] | several | - | ECs0268 or ompN or ECs3104 | -
Cellobiose transport transport via diffusion extracellular to periplasm | cellobiose [extracellular] <=> Cellobiose [periplasm] | several | - | ECs0268 or ECs1012 or ompN or ECs3104 | -
Raffinose transport transport via diffusion extracellular to periplasm | Raffinose [extracellular] <=> Raffinose [periplasm] | several | - | ECs0268 or ECs1012 or ompN or ECs3104 | -
3 hydroxyphenylacetic acid transport via diffusion extracellular to periplasm | 3 Hydroxyphenylacetic acid [extracellular] <=> 3 Hydroxyphenylacetic acid [periplasm] | several | - | ECs0268 or ECs1012 or ompN or ECs3104 | -
D Galactosamine transport transport via diffusion extracellular to periplasm | D Galactosamine [extracellular] <=> D Galactosamine [periplasm] | several | - | ECs0268 or ECs1012 or ompN or ECs3104 | -
Salicin transport transport via diffusion extracellular to periplasm | Salicin [extracellular] <=> Salicin [periplasm] | several | - | ECs0268 or ECs1012 or ompN or ECs3104 | -
Sucrose transport via permease | Sucrose [periplasm] => Sucrose [cytosol] | several | - | ECs3241 | -

Subsystem: Transport Outer Membrane Porin